One subsystem of AGORA2 Acinetobacter baumannii NIPH 190, a genome-scale metabolic model of Acinetobacter baumannii NIPH 190, version 2.01: 13 reactions and 13 genes.

1. 5aizc decarboxylase, EC 4.1.1.21
   5-amino-1-(5-phospho-D-ribosyl)imidazole-4-carboxylate + H+ => 5-amino-1-(5-phospho-D-ribosyl)imidazole + CO2  (cytosol)
   Genes: (F962_RS22945 and F962_RS22950) or F962_RS22945 or F962_RS22950

2. Adenosine Deaminase, EC 3.5.4.4
   Adenosine + H2O + H+ => Inosine + Ammonium  (cytosol)
   Genes: F962_RS19880 or F962_RS17645

3. Purine-Nucleoside Phosphorylase (Inosine), EC 2.4.2.1, 2.4.2.15
   Inosine + phosphate <=> Hypoxanthine + alpha-D-Ribose 1-phosphate  (cytosol)
   Genes: F962_RS05725

4. Purine-Nucleoside Phosphorylase (Deoxyinosine), EC 2.4.2.1, 2.4.2.4
   Deoxyinosine + phosphate <=> 2-Deoxy-D-ribose 1-phosphate + Hypoxanthine  (cytosol)
   Genes: F962_RS05725

5. Purine-Nucleoside Phosphorylase (Deoxyadenosine), EC 2.4.2.1
   2-deoxyadenosine + phosphate <=> 2-Deoxy-D-ribose 1-phosphate + Adenine  (cytosol)
   Genes: F962_RS05725

6. Purine-Nucleoside Phosphorylase (Deoxyguanosine), EC 2.4.2.1, 2.4.2.4
   Deoxyguanosine + phosphate <=> 2-Deoxy-D-ribose 1-phosphate + Guanine  (cytosol)
   Genes: F962_RS05725

7. Guanine Deaminase, EC 3.5.4.3
   Guanine + H2O + H+ => Ammonium + Xanthine  (cytosol)
   Genes: F962_RS22995

8. xanthine phosphoribosyltransferase, EC 2.4.2.22, 2.4.2.8
   5-Phospho-alpha-D-ribose 1-diphosphate + Xanthine => Diphosphate + Xanthosine 5-phosphate  (cytosol)
   Genes: F962_RS23005 or F962_RS07740

9. Xanthine:NAD+ Oxidoreductase, EC 1.17.1.4
   H2O + NAD+ + Xanthine => H+ + NADH + Urate  (cytosol)
   Genes: F962_RS10950 and F962_RS10945 and F962_RS10945

10. Purine-Nucleoside Phosphorylase (Guanosine), EC 2.4.2.1, 2.4.2.15
   Guanosine + phosphate <=> Guanine + alpha-D-Ribose 1-phosphate  (cytosol)
   Genes: F962_RS05725

11. Allantoate amidinohydrolase, EC 3.5.3.4
   allantoate + H2O <=> (-)-Ureidoglycolate + Urea  (cytosol)
   Genes: F962_RS06065

12. (S)(+)-Allantoin racemase
   Allantoin <=> (R)-Allantoin  (cytosol)
   Genes: F962_RS16075

13. 5-Nucleotidase (IMP), EC 3.1.3.5, 3.1.3.99
   H2O + IMP => Inosine + phosphate  (cytosol)
   Genes: F962_RS14540

Genes: F962_RS22945, F962_RS22950, F962_RS19880, F962_RS17645, F962_RS06065, F962_RS16075, F962_RS22995, F962_RS14540, F962_RS05725, F962_RS23005, F962_RS07740, F962_RS10950, F962_RS10945

Subsystem: Purine catabolism